AGORA 1.03 Porphyromonas gingivalis W83: Fatty acid oxidation
Organism: Porphyromonas gingivalis W83
3 reactions and 4 genes.

- Acetyl-CoA + ATP + Bicarbonate → ADP + H+ + Malonyl-CoA + phosphate in the cytosol. Acetyl Coenzyme A Carboxylase (EC 6.4.1.2), encoded by 242619.13.peg.246.
- acyl carrier protein + Malonyl-CoA ⇌ CoA + Malonyl-[acyl-carrier protein] in the cytosol. Malonyl Coenzyme A-Acp Transacylase (EC 2.3.1.-, 2.3.1.0, 2.3.1.39), encoded by 242619.13.peg.135.
- acyl carrier protein + Acetyl-CoA ⇌ Acetyl-ACP + CoA in the cytosol. Acetyl Coenzyme A Acp Transacylase (EC 2.3.1.-, 2.3.1.179, 2.3.1.180), encoded by 242619.13.peg.2128 and 242619.13.peg.1737.